A KEGG organism pathway
Organism: Acidovorax carolinensis P3 (Prokaryotes > Bacteria > Betaproteobacteria > Acidovorax)
Projected from a reference pathway through KEGG orthologs, so not all of it need apply to this organism.

Reactions:
  2-Oxo-3-hydroxy-4-phosphobutanoate <=> O-Phospho-4-hydroxy-L-threonine. O-Phospho-4-hydroxy-L-threonine + 2-Oxoglutarate <=> 2-Oxo-3-hydroxy-4-phosphobutanoate + L-Glutamate (R05085, EC 2.6.1.52). Catalysed by phosphoserine aminotransferase: CBP35_10190.
  3-Amino-2-oxopropyl phosphate => Pyridoxine phosphate. 3-Amino-2-oxopropyl phosphate + 1-Deoxy-D-xylulose 5-phosphate <=> Pyridoxine phosphate + Orthophosphate + 2 H2O (R05838, EC 2.6.99.2). Catalysed by pyridoxine 5-phosphate synthase: CBP35_04620.
  Pyridoxine phosphate => Pyridoxal phosphate. Pyridoxine phosphate + Oxygen <=> Hydrogen peroxide + Pyridoxal phosphate (R00278, EC 1.4.3.5). Catalysed by pyridoxamine 5'-phosphate oxidase: CBP35_09350.
  O-Phospho-4-hydroxy-L-threonine => 4-Hydroxy-L-threonine. O-Phospho-4-hydroxy-L-threonine + H2O <=> 4-Hydroxy-L-threonine + Orthophosphate (R05086, EC 4.2.3.1). Catalysed by threonine synthase: CBP35_04805.
  Pyridoxine <=> Pyridoxal. Pyridoxine + Oxygen <=> Pyridoxal + Hydrogen peroxide (R01711, EC 1.4.3.5). Catalysed by pyridoxamine 5'-phosphate oxidase: CBP35_09350.
  Pyridoxamine phosphate => Pyridoxal phosphate. Pyridoxamine phosphate + H2O + Oxygen <=> Pyridoxal phosphate + Ammonia + Hydrogen peroxide (R00277, EC 1.4.3.5). Catalysed by pyridoxamine 5'-phosphate oxidase: CBP35_09350.
  Pyridoxamine <=> Pyridoxal. Pyridoxamine + H2O + Oxygen <=> Pyridoxal + Ammonia + Hydrogen peroxide (R01710, EC 1.4.3.5). Catalysed by pyridoxamine 5'-phosphate oxidase: CBP35_09350.

This pathway is Vitamin B6 metabolism - Acidovorax carolinensis P3.
KEGG pathway acis00750
Class: Metabolism > Metabolism of cofactors and vitamins
